One subsystem of kegg_model (ArnaudBelcour/kegg2bipartitegraph), a genome-scale metabolic model of an organism or community that the file does not name: 13 reactions and 12 genes.

1. (S)-reticuline:oxygen oxidoreductase (methylene-bridge-forming)
   (S)-Reticuline + Oxygen → (S)-Scoulerine + Hydrogen peroxide  (cytosol)
   Genes: K00307

2. S-adenosyl-L-methionine:(S)-scoclaurine 9-O-methyltransferase
   S-Adenosyl-L-methionine + (S)-Scoulerine → S-Adenosyl-L-homocysteine + Isocorypalmine  (cytosol)
   Genes: K13397

3. (S)-tetrahydrocolumbamine,[reduced NADPH---hemoprotein reductase]:oxygen oxidoreductase (methylenedioxy-bridge-forming)
   Isocorypalmine + [Reduced NADPH---hemoprotein reductase] + Oxygen → (S)-Canadine + [Oxidized NADPH---hemoprotein reductase] + 2 H2O  (cytosol)
   Genes: K13395

4. S-adenosyl-L-methionine:(S)-canadine N-methyltransferase
   S-Adenosyl-L-methionine + (S)-Canadine → S-Adenosyl-L-homocysteine + (S)-cis-N-Methylcanadine  (cytosol)
   Genes: K13396

5. (S)-N-methylcanadine,[reduced NADPH---hemoprotein reductase]:oxygen oxidoreductase (1-hydroxylating)
   (S)-cis-N-Methylcanadine + [Reduced NADPH---hemoprotein reductase] + Oxygen → (S)-1-Hydroxy-cis-N-methylcanadine + [Oxidized NADPH---hemoprotein reductase] + H2O  (cytosol)
   Genes: K20621

6. (S)-1-hydroxy-N-methylcanadine,[reduced NADPH---hemoprotein reductase]:oxygen oxidoreductase (13-hydroxylating)
   (S)-1-Hydroxy-cis-N-methylcanadine + [Reduced NADPH---hemoprotein reductase] + Oxygen → (13S,14R)-1,13-Dihydroxy-cis-N-methylcanadine + [Oxidized NADPH---hemoprotein reductase] + H2O  (cytosol)
   Genes: K22094

7. acetyl-CoA:(13S,14R)-1,13-dihydroxy-N-methylcanadine O-acetyltransferase
   (13S,14R)-1,13-Dihydroxy-cis-N-methylcanadine + Acetyl-CoA → (13S,14R)-13-O-Acetyl-1-hydroxy-cis-N-methylcanadine + CoA  (cytosol)
   Genes: K22095

8. (13S,14R)-13-O-acetyl-1-hydroxy-N-methylcanadine 8-hydroxylase,[reduced NADPH---hemoprotein reductase]:oxygen oxidoreductase (8-hydroxylating)
   (13S,14R)-13-O-Acetyl-1-hydroxy-cis-N-methylcanadine + [Reduced NADPH---hemoprotein reductase] + Oxygen → (13S,14R)-13-O-Acetyl-1,8-dihydroxy-cis-N-methylcanadine + [Oxidized NADPH---hemoprotein reductase] + H2O  (cytosol)
   Genes: K22096

9. R11691
   (13S,14R)-13-O-Acetyl-1,8-dihydroxy-cis-N-methylcanadine → 4'-O-Desmethyl-3-O-acetylpapaveroxine + H+  (cytosol)

10. S-adenosyl-L-methionine:3-O-acetyl-4'-O-demethylpapaveroxine 4'-O-methyltransferase
   4'-O-Desmethyl-3-O-acetylpapaveroxine + S-Adenosyl-L-methionine → 3-O-Acetylpapaveroxine + S-Adenosyl-L-homocysteine  (cytosol)
   Genes: K23157 or K23158

11. 3-O-acetylpapaveroxine acetatehydrolase
   3-O-Acetylpapaveroxine + H2O → Papaveroxine + Acetate  (cytosol)
   Genes: K22097

12. R10018
   Papaveroxine → Narcotine hemiacetal  (cytosol)

13. narcotine hemiacetal:NAD+ 1-oxidoreductase
   Narcotine hemiacetal + NAD+ → alpha-Narcotine + NADH + H+  (cytosol)
   Genes: K22098

Genes: K22098, K20621, K22096, K22095, K00307, K13397, K22094, K13395, K23157, K23158, K13396, K22097

Subsystem: Noscapine biosynthesis, (S)-reticuline => noscapine